One subsystem of AGORA2 Salmonella enterica subsp enterica serovar Enteritidis str 607307 2, a genome-scale metabolic model of Salmonella enterica subsp enterica serovar Enteritidis str 607307 2, version 2.01: 3 reactions and 1 gene.

1. a-galactosidase (melibiose), EC 3.2.1.22
   H2O + Melibiose → D-Galactose + D-glucose  (cytosol)
   Genes: SEEE3072_RS29240

2. a-galactosidase (stachyose), EC 3.2.1.22
   H2O + Stachyose ⇌ D-Galactose + Raffinose  (cytosol)
   Genes: SEEE3072_RS29240

3. Raffinose galactohydrolase, EC 3.2.1.22
   H2O + Raffinose → D-Galactose + Sucrose  (cytosol)
   Genes: SEEE3072_RS29240

Subsystem: Plant polysaccharide degradation